Path2Models BMID000000142176: Histidine metabolism
Organism: Gardnerella vaginalis (strain HMP9231)
1 reaction and 1 gene.
The model assigns no subsystems; reactions are grouped by the KEGG pathway of their KEGG reaction, so a group may be only a fragment of its pathway. Arrows are two-way because the pipeline did not curate directions.

1. 5-Amino-2-oxopentanoate:2-oxoglutarate aminotransferase (MNXR31722_i), EC 2.6.1.9
   3-(imidazol-4-yl)-2-oxopropyl phosphate(2-) + L-glutamate <-> L-histidinol phosphate(1-) + 2-oxoglutarate  (intracellular)
   Genes: HMPREF9231_0222
   KEGG R03243